Genome-scale model of Yarrowia lipolytica W29 (yhong075-sketch/iyali26_gem): genome-scale metabolic model of Yarrowia lipolytica
File E5_coq9_resp_pkg_r132_selection_gpr_fix_v2_r153_gpr_20261019.xml in the GitHub repository yhong075-sketch/iyali26_gem.

The model has 2306 reactions, 1875 metabolites and 1050 genes. Metabolites by compartment: cytoplasm 727, mitochondria 286, extracellular 191, peroxisome 128, endoplasmic reticulum 103, endosomal membrane 103, lipid particle 79, Golgi apparatus 64, endosome 49, nucleus 47, mitochondrial membrane 38, vacuole 27, vacuolar membrane 17, Golgi membrane 16.

Subsystems (reactions, genes):
- Exchange: 180, 1
- Transport, extracellular: 160, 157
- Transport, mitochondrion: 116, 27
- Reactions with no subsystem: 114, 54
- Sphingolipid metabolism: 105, 16
- Fatty acid degradation: 95, 20
- Purine metabolism: 86, 58
- Inositol phosphate metabolism: 68, 33
- Pyrimidine metabolism: 64, 29
- Transport, ER membrane: 55, 0
- Transport, peroxisome: 49, 5
- Transport, ER: 48, 0
- Glycerophospholipid metabolism: 45, 30
- Steroid biosynthesis: 41, 21
- Transport, ER to Golgi: 40, 0
- Terpenoid backbone biosynthesis: 34, 9
- Fatty acid elongation: 34, 6
- Fatty acid metabolism: 32, 13
- Glycine, serine and threonine metabolism: 32, 26
- Transport, nucleus: 32, 1
- Arginine and proline metabolism: 31, 34
- Transport, vacuole: 29, 17
- Cysteine and methionine metabolism: 28, 29
- Glycerolipid metabolism: 28, 37
- Transport, lipid particle: 28, 0
- Phenylalanine, tyrosine and tryptophan biosynthesis: 26, 19
- Glycolysis/Gluconeogenesis: 26, 29
- Aminoacyl-tRNA biosynthesis: 26, 27
- Valine, leucine and isoleucine biosynthesis: 24, 13
- Transport, envelope: 24, 1
- Transport, ER membrane to lipid particle: 24, 0
- Nicotinate and nicotinamide metabolism: 19, 16
- Valine, leucine and isoleucine degradation: 19, 16
- Fatty acid biosynthesis: 17, 9
- Citrate cycle (TCA cycle): 17, 23
- Model specific: 16, 0
- Fatty Acid Biosynthesis: 16, 6
- Starch and sucrose metabolism: 15, 25
- Tryptophan metabolism: 15, 14
- Pyruvate metabolism: 14, 20
- Alanine, aspartate and glutamate metabolism: 14, 12
- One carbon pool by folate: 14, 10
- Pentose and glucuronate interconversions: 14, 16
- Glyoxylate and dicarboxylate metabolism: 14, 18
- Amino sugar and nucleotide sugar metabolism: 14, 20
- Folate biosynthesis: 13, 9
- Porphyrin and chlorophyll metabolism: 13, 14
- Pentose phosphate pathway: 13, 13
- Pantothenate and CoA biosynthesis: 12, 10
- Fructose and mannose metabolism: 12, 11
- Alkane metabolism: 12, 17
- Riboflavin metabolism: 11, 15
- Propanoate metabolism: 11, 10
- N-Glycan biosynthesis: 11, 20
- Glutathione metabolism: 11, 11
- Transport, ER membrane to cell envelope: 11, 0
- Histidine metabolism: 10, 8
- Oxidative phosphorylation: 10, 67
- Lysine biosynthesis: 9, 10
- Ubiquinone and other terpenoid-quinone biosynthesis: 9, 8
- Thiamine metabolism: 9, 10
- Transport, mitochondrial membrane: 9, 0
- Vitamin B6 metabolism: 8, 6
- Transport, Golgi membrane: 8, 1
- Sulfur metabolism: 7, 8
- Glycosylphosphatidylinositol (GPI)-anchor biosynthesis: 7, 9
- beta-Alanine metabolism: 7, 11
- Transport, vacuolar membrane: 7, 0
- Transport, ER membrane to vacuolar membrane: 7, 0
- Tyrosine metabolism: 7, 10
- Arachidonic acid metabolism: 6, 1
- Transport, mitochondrion to mitochondrial membrane: 6, 0
- Butanoate metabolism: 5, 3
- Galactose metabolism: 5, 4
- Synthesis and degradation of ketone bodies: 5, 3
- Phenylalanine metabolism: 5, 10
- Transport, Golgi: 5, 0
- Transport, ER membrane to Golgi membrane: 5, 0
- Amino acid metabolism: 5, 0
- Biotin metabolism: 4, 4
- Transport, golgi: 4, 3
- Nitrogen metabolism: 4, 1
- Transport, ER to ER membrane: 4, 0
- Transport, ER membrane to mitochondrial membrane: 4, 0
- Methane metabolism: 3, 14
- Thioredoxin: 3, 5
- Exchange and demand reactions: 3, 0
- Lysine degradation: 3, 3
- Transport,: 3, 0
- Dicarboxylic acid biosynthesis (C10DCA): 3, 7
- Dicarboxylic acid biosynthesis (C12DCA): 3, 8
- Dicarboxylic acid biosynthesis (C16DCA): 3, 7
- ATPase: 2, 14
- Fatty acid desaturation: 2, 1
- Transport, vacuolar: 2, 3
- Transport, Extracellular: 2, 1
- Other Amino Acid Metabolism: 2, 2
- Tyrosine Tryptophan and Phenylalanine Metabolism: 2, 1
- Transport, Peroxisomal: 2, 0
- Transport: 2, 0
- Maintenance: 1, 1
- Diphtamide biosynthesis: 1, 1
- C5-branched dibasic acid metabolism: 1, 2
- Cysteine and methionine metabolism, one carbon pool by folate: 1, 1
- Carbon metabolism: 1, 1
- Taurine and hypotaurine metabolism: 1, 1
- Polyprenyl biosynthesis: 1, 1
- Transport, ER membrane to nucleus: 1, 0
- Carbohydrate metabolism: 1, 0
- Transport, Endoplasmic reticulum: 1, 0
- Nitrogen Metabolism: 1, 2
- Pyruvate Metabolism: 1, 1
- D-Limonene synthase: 1, 0

Biomass reaction yeast 5 biomass pseudoreaction: 0.00180976 H2O + 8.179e-06 L-glutamate + 1.52593e-06 L-methionine + 1.55645e-06 AMP + 1.09562e-07 dAMP + 1.55645e-06 GMP + 1.52593e-06 CMP + 1.08952e-05 L-alanine + 8.179e-06 L-glutamine + 0.00180976 ATP + 2.04475e-06 UMP + 5.24921e-06 L-aspartate + 9.91857e-06 L-glycine + 7.14137e-07 trehalose + 4.15054e-06 L-arginine + 5.24921e-06 L-asparagine + 7.75174e-06 L-serine + 1.30925e-06 L-cysteine + 7.41604e-08 dCMP + 7.41604e-08 dGMP + 1.09562e-07 dTMP + 1.58392e-05 glycogen + 2.2889e-06 L-histidine + 5.24921e-06 L-isoleucine + 3.93691e-06 L-proline + 6.01218e-06 L-threonine + 8.54523e-07 L-tryptophan + 7.62967e-06 L-leucine + 7.29396e-06 L-lysine + 3.47913e-06 L-phenylalanine + 2.74668e-08 riboflavin + 6.10373e-07 sulphate + 2.94505e-06 L-tyrosine + 7.8433e-06 L-valine + 3.47913e-05 (1-3)-beta-D-glucan + 2.50558e-05 mannan + 3.05187e-05 lipid => 0.00179145 H+_p+1 + 0.00180976 phosphate + 0.00180976 ADP + 3.05187e-05 biomass

Biomass reaction yeast 6 biomass pseudoreaction: 1.1348 (1-6)-beta-D-glucan [endosome] + 59.276 H2O [cytoplasm] + 0.046 AMP [cytoplasm] + 0.0036 dAMP [cytoplasm] + 0.046 GMP [cytoplasm] + 0.0447 CMP [cytoplasm] + 59.276 ATP [cytoplasm] + 0.0599 UMP [cytoplasm] + 0.4588 Ala-tRNA(Ala) [cytoplasm] + 0.0234 trehalose [cytoplasm] + 0.1607 Arg-tRNA(Arg) [cytoplasm] + 0.1017 Asn-tRNA(Asn) [cytoplasm] + 0.2975 Asp-tRNA(Asp) [cytoplasm] + 0.0066 Cys-tRNA(Cys) [cytoplasm] + 0.0024 dCMP [cytoplasm] + 0.0024 dGMP [cytoplasm] + 0.0036 dTMP [cytoplasm] + 0.5185 glycogen [cytoplasm] + 0.1054 Gln-tRNA(Gln) [cytoplasm] + 0.3018 Glu-tRNA(Glu) [cytoplasm] + 0.2904 Gly-tRNA(Gly) [cytoplasm] + 0.0663 His-tRNA(His) [cytoplasm] + 0.1927 Ile-tRNA(Ile) [cytoplasm] + 0.2964 Leu-tRNA(Leu) [cytoplasm] + 0.2862 Lys-tRNA(Lys) [cytoplasm] + 0.0507 Met-tRNA(Met) [cytoplasm] + 0.1339 Phe-tRNA(Phe) [cytoplasm] + 0.1647 Pro-tRNA(Pro) [cytoplasm] + 0.00099 riboflavin [cytoplasm] + 0.1854 Ser-tRNA(Ser) [cytoplasm] + 0.02 sulphate [cytoplasm] + 0.1914 Thr-tRNA(Thr) [cytoplasm] + 0.0284 Trp-tRNA(Trp) [cytoplasm] + 0.102 Tyr-tRNA(Tyr) [cytoplasm] + 0.2646 Val-tRNA(Val) [cytoplasm] + 1.1348 (1-3)-beta-D-glucan [cytoplasm] + 0.8079 mannan [cytoplasm] + lipid [cytoplasm] => 59.305 H+_p+1 [cytoplasm] + 58.7 phosphate [cytoplasm] + 59.276 ADP [cytoplasm] + 0.4588 tRNA(Ala) [cytoplasm] + 0.1607 tRNA(Arg) [cytoplasm] + 0.1017 tRNA(Asn) [cytoplasm] + 0.2975 tRNA(Asp) [cytoplasm] + 0.0066 tRNA(Cys) [cytoplasm] + 0.1054 tRNA(Gln) [cytoplasm] + 0.3018 tRNA(Glu) [cytoplasm] + 0.2904 tRNA(Gly) [cytoplasm] + 0.0663 tRNA(His) [cytoplasm] + 0.1927 tRNA(Ile) [cytoplasm] + 0.2964 tRNA(Leu) [cytoplasm] + 0.2862 tRNA(Lys) [cytoplasm] + 0.0507 tRNA(Met) [cytoplasm] + 0.1339 tRNA(Phe) [cytoplasm] + 0.1647 tRNA(Pro) [cytoplasm] + 0.1854 tRNA(Ser) [cytoplasm] + 0.1914 tRNA(Thr) [cytoplasm] + 0.0284 tRNA(Trp) [cytoplasm] + 0.102 tRNA(Tyr) [cytoplasm] + 0.2646 tRNA(Val) [cytoplasm] + biomass [cytoplasm]